A KEGG organism pathway
Organism: Chlamydia psittaci C19/98 (Prokaryotes > Bacteria > Chlamydiota > Chlamydia)
The steps and any description are KEGG's general ones. This genome's genes are matched to them by orthology.

## Reaction sequence 1
1. L-Glutamate <=> L-Glutamyl-tRNA(Glu). tRNA(Glu) + L-Glutamate + ATP <=> L-Glutamyl-tRNA(Glu) + Diphosphate + AMP (R05578, EC 6.1.1.17). Catalysed by glutamyl-tRNA synthetase: gltX (CPS0C_0209).
2. L-Glutamyl-tRNA(Glu) <=> (S)-4-Amino-5-oxopentanoate. L-Glutamyl-tRNA(Glu) + NADPH + H+ <=> (S)-4-Amino-5-oxopentanoate + tRNA(Glu) + NADP+ (R04109, EC 1.2.1.70). Catalysed by glutamyl-tRNA reductase: CPS0C_0033.
3. (S)-4-Amino-5-oxopentanoate <=> 5-Aminolevulinate. 5-Aminolevulinate <=> (S)-4-Amino-5-oxopentanoate (R02272, EC 5.4.3.8). Catalysed by glutamate-1-semialdehyde 2,1-aminomutase: CPS0C_0688.
4. 5-Aminolevulinate <=> Porphobilinogen. 2 5-Aminolevulinate <=> Porphobilinogen + 2 H2O (R00036, EC 4.2.1.24). Catalysed by porphobilinogen synthase: hemB (CPS0C_0001).
5. Porphobilinogen <=> Hydroxymethylbilane. 4 Porphobilinogen + H2O <=> Hydroxymethylbilane + 4 Ammonia (R00084, EC 2.5.1.61). Catalysed by hydroxymethylbilane synthase: CPS0C_0375.
6. Hydroxymethylbilane <=> Uroporphyrinogen III. Hydroxymethylbilane <=> Uroporphyrinogen III + H2O (R03165, EC 4.2.1.75). Catalysed by uroporphyrinogen-III synthase: CPS0C_0253.
7. Uroporphyrinogen III <=> Coproporphyrinogen III. Uroporphyrinogen III <=> Coproporphyrinogen III + 4 CO2 (R03197, EC 4.1.1.37). Catalysed by uroporphyrinogen decarboxylase: CPS0C_0943.
8. Coproporphyrinogen III <=> Protoporphyrinogen IX. Coproporphyrinogen III + 2 S-Adenosyl-L-methionine <=> Protoporphyrinogen IX + 2 CO2 + 2 L-Methionine + 2 5'-Deoxyadenosine (R06895, EC 1.3.98.3). Catalysed by oxygen-independent coproporphyrinogen III oxidase: hemN (CPS0C_0944).
9. Protoporphyrinogen IX <=> Protoporphyrin. Protoporphyrinogen IX + 3 Oxygen <=> Protoporphyrin + 3 Hydrogen peroxide (R03222, EC 1.3.3.4). Catalysed by protoporphyrinogen/coproporphyrinogen III oxidase: hemG (CPS0C_0945).
10. Protoporphyrin <=> Heme. Protoporphyrin + Fe2+ <=> Heme + 2 H+ (R00310, EC 4.98.1.1). Catalysed by protoporphyrin/coproporphyrin ferrochelatase: hemH (CPS0C_0156).

## Reaction sequence 2
1. Phosphoenolpyruvate + D-Erythrose 4-phosphate <=> 2-Dehydro-3-deoxy-D-arabino-heptonate 7-phosphate. Phosphoenolpyruvate + D-Erythrose 4-phosphate + H2O <=> 2-Dehydro-3-deoxy-D-arabino-heptonate 7-phosphate + Orthophosphate (R01826, EC 2.5.1.54). Catalysed by 3-deoxy-7-phosphoheptulonate synthase: aroF (CPS0C_0291).
2. 2-Dehydro-3-deoxy-D-arabino-heptonate 7-phosphate <=> 3-Dehydroquinate. 2-Dehydro-3-deoxy-D-arabino-heptonate 7-phosphate <=> 3-Dehydroquinate + Orthophosphate (R03083, EC 4.2.3.4). Catalysed by 3-dehydroquinate synthase: aroB (CPS0C_0788).
3. 3-Dehydroquinate <=> 3-Dehydroshikimate. 3-Dehydroquinate <=> 3-Dehydroshikimate + H2O (R03084, EC 4.2.1.10). Catalysed by 3-dehydroquinate dehydratase / shikimate dehydrogenase: aroE (CPS0C_0789).
4. 3-Dehydroshikimate <=> Shikimate. Shikimate + NADP+ <=> 3-Dehydroshikimate + NADPH + H+ (R02413, EC 1.1.1.25). Catalysed by 3-dehydroquinate dehydratase / shikimate dehydrogenase: aroE.
5. Shikimate <=> Shikimate 3-phosphate. ATP + Shikimate <=> ADP + Shikimate 3-phosphate (R02412, EC 2.7.1.71). Catalysed by shikimate kinase: CPS0C_0786.
6. Shikimate 3-phosphate <=> 5-O-(1-Carboxyvinyl)-3-phosphoshikimate. Phosphoenolpyruvate + Shikimate 3-phosphate <=> Orthophosphate + 5-O-(1-Carboxyvinyl)-3-phosphoshikimate (R03460, EC 2.5.1.19). Catalysed by 3-phosphoshikimate 1-carboxyvinyltransferase: aroA (CPS0C_0785).
7. 5-O-(1-Carboxyvinyl)-3-phosphoshikimate <=> Chorismate. 5-O-(1-Carboxyvinyl)-3-phosphoshikimate <=> Chorismate + Orthophosphate (R01714, EC 4.2.3.5). Catalysed by chorismate synthase: aroC (CPS0C_0787).

## Reaction sequence 3 (genes listed for only part of it)
1. GTP <=> 2,5-Diamino-6-(5-phospho-D-ribosylamino)pyrimidin-4(3H)-one. GTP + 4 H2O <=> Formate + 2,5-Diamino-6-(5-phospho-D-ribosylamino)pyrimidin-4(3H)-one + 2 Orthophosphate (R00425, EC 3.5.4.25). Catalysed by 3,4-dihydroxy 2-butanone 4-phosphate synthase / GTP cyclohydrolase II: ribB (CPS0C_0967).
2. 2,5-Diamino-6-(5-phospho-D-ribosylamino)pyrimidin-4(3H)-one <=> 5-Amino-6-(5'-phosphoribosylamino)uracil. 2,5-Diamino-6-(5-phospho-D-ribosylamino)pyrimidin-4(3H)-one + H2O <=> 5-Amino-6-(5'-phosphoribosylamino)uracil + Ammonia (R03459, EC 3.5.4.26). Catalysed by diaminohydroxyphosphoribosylaminopyrimidine deaminase / 5-amino-6-(5-phosphoribosylamino)uracil reductase: ribD (CPS0C_0968).
3. 5-Amino-6-(5'-phosphoribosylamino)uracil <=> 5-Amino-6-(5'-phospho-D-ribitylamino)uracil. 5-Amino-6-(5'-phospho-D-ribitylamino)uracil + NADP+ <=> 5-Amino-6-(5'-phosphoribosylamino)uracil + NADPH + H+ (R03458, EC 1.1.1.193). Catalysed by diaminohydroxyphosphoribosylaminopyrimidine deaminase / 5-amino-6-(5-phosphoribosylamino)uracil reductase: ribD.
4. 5-Amino-6-(5'-phospho-D-ribitylamino)uracil <=> 5-Amino-6-(1-D-ribitylamino)uracil. Reaction R07280. No gene is listed for this step.
5. New starting compound: D-Ribulose 5-phosphate <=> L-3,4-Dihydroxybutan-2-one 4-phosphate. D-Ribulose 5-phosphate <=> L-3,4-Dihydroxybutan-2-one 4-phosphate + Formate (R07281, EC 4.1.99.12). Catalysed by 3,4-dihydroxy 2-butanone 4-phosphate synthase / GTP cyclohydrolase II: ribB.
6. 5-Amino-6-(1-D-ribitylamino)uracil + L-3,4-Dihydroxybutan-2-one 4-phosphate <=> 6,7-Dimethyl-8-(D-ribityl)lumazine. 5-Amino-6-(1-D-ribitylamino)uracil + L-3,4-Dihydroxybutan-2-one 4-phosphate <=> 6,7-Dimethyl-8-(D-ribityl)lumazine + 2 H2O + Orthophosphate (R04457, EC 2.5.1.78). Catalysed by 6,7-dimethyl-8-ribityllumazine synthase: ribH (CPS0C_0966).
7. 6,7-Dimethyl-8-(D-ribityl)lumazine <=> Riboflavin. 2 6,7-Dimethyl-8-(D-ribityl)lumazine <=> Riboflavin + 5-Amino-6-(1-D-ribitylamino)uracil (R00066, EC 2.5.1.9). Catalysed by riboflavin synthase: ribE (CPS0C_0243).
8. Riboflavin <=> FMN. ATP + Riboflavin <=> ADP + FMN (R00549, EC 2.7.1.26). Catalysed by riboflavin kinase / FMN adenylyltransferase: ribF (CPS0C_0510).
9. FMN <=> FAD. ATP + FMN <=> Diphosphate + FAD (R00161, EC 2.7.7.2). Catalysed by riboflavin kinase / FMN adenylyltransferase: ribF.

## Reaction sequence 4 (genes listed for only part of it)
1. D-Glyceraldehyde 3-phosphate + Pyruvate <=> 1-Deoxy-D-xylulose 5-phosphate. Pyruvate + D-Glyceraldehyde 3-phosphate <=> 1-Deoxy-D-xylulose 5-phosphate + CO2 (R05636, EC 2.2.1.7). Catalysed by 1-deoxy-D-xylulose-5-phosphate synthase: dxs (CPS0C_0341).
2. 1-Deoxy-D-xylulose 5-phosphate <=> 2-C-Methyl-D-erythritol 4-phosphate. 2-C-Methyl-D-erythritol 4-phosphate + NADP+ <=> 1-Deoxy-D-xylulose 5-phosphate + NADPH + H+ (R05688, EC 1.1.1.267). Catalysed by 1-deoxy-D-xylulose-5-phosphate reductoisomerase: dxr (CPS0C_0489).
3. 2-C-Methyl-D-erythritol 4-phosphate <=> 4-(Cytidine 5'-diphospho)-2-C-methyl-D-erythritol. 2-C-Methyl-D-erythritol 4-phosphate + CTP <=> 4-(Cytidine 5'-diphospho)-2-C-methyl-D-erythritol + Diphosphate (R05633, EC 2.7.7.60). Catalysed by 2-C-methyl-D-erythritol 4-phosphate cytidylyltransferase: ispD (CPS0C_0187).
4. 4-(Cytidine 5'-diphospho)-2-C-methyl-D-erythritol <=> 2-Phospho-4-(cytidine 5'-diphospho)-2-C-methyl-D-erythritol. 4-(Cytidine 5'-diphospho)-2-C-methyl-D-erythritol + ATP <=> 2-Phospho-4-(cytidine 5'-diphospho)-2-C-methyl-D-erythritol + ADP (R05634, EC 2.7.1.148). Catalysed by 4-diphosphocytidyl-2-C-methyl-D-erythritol kinase: CPS0C_0883.
5. 2-Phospho-4-(cytidine 5'-diphospho)-2-C-methyl-D-erythritol <=> 2-C-Methyl-D-erythritol 2,4-cyclodiphosphate. 2-Phospho-4-(cytidine 5'-diphospho)-2-C-methyl-D-erythritol <=> 2-C-Methyl-D-erythritol 2,4-cyclodiphosphate + CMP (R05637, EC 4.6.1.12). Catalysed by 2-C-methyl-D-erythritol 2,4-cyclodiphosphate synthase: ispF (CPS0C_0224).
6. 2-C-Methyl-D-erythritol 2,4-cyclodiphosphate <=> 1-Hydroxy-2-methyl-2-butenyl 4-diphosphate. 2-C-Methyl-D-erythritol 2,4-cyclodiphosphate + 2 Reduced ferredoxin <=> 1-Hydroxy-2-methyl-2-butenyl 4-diphosphate + H2O + 2 Oxidized ferredoxin (R08689, EC 1.17.7.1). Catalysed by (E)-4-hydroxy-3-methylbut-2-enyl-diphosphate synthase: ispG (CPS0C_0467). Alternatively: 1-Hydroxy-2-methyl-2-butenyl 4-diphosphate + H2O + Oxidized flavodoxin <=> 2-C-Methyl-D-erythritol 2,4-cyclodiphosphate + Reduced flavodoxin (R10859, EC 1.17.7.3). Catalysed by (E)-4-hydroxy-3-methylbut-2-enyl-diphosphate synthase: ispG.
7. 1-Hydroxy-2-methyl-2-butenyl 4-diphosphate <=> Isopentenyl diphosphate. 1-Hydroxy-2-methyl-2-butenyl 4-diphosphate + 2 Reduced ferredoxin + 2 H+ <=> Isopentenyl diphosphate + 2 Oxidized ferredoxin + H2O (R05884, EC 1.17.7.4). Catalysed by 4-hydroxy-3-methylbut-2-en-1-yl diphosphate reductase: ispH (CPS0C_0808).
8. Isopentenyl diphosphate <=> Dimethylallyl diphosphate. Reaction R01123. No gene is listed for this step.

## Reaction sequence 5 (genes listed for only part of it)
1. L-Aspartate <=> 4-Phospho-L-aspartate. ATP + L-Aspartate <=> ADP + 4-Phospho-L-aspartate (R00480, EC 2.7.2.4). Catalysed by aspartate kinase: CPS0C_0772.
2. 4-Phospho-L-aspartate <=> L-Aspartate 4-semialdehyde. L-Aspartate 4-semialdehyde + Orthophosphate + NADP+ <=> 4-Phospho-L-aspartate + NADPH + H+ (R02291, EC 1.2.1.11). Catalysed by aspartate-semialdehyde dehydrogenase: asd (CPS0C_0773).
3. L-Aspartate 4-semialdehyde <=> (2S,4S)-4-Hydroxy-2,3,4,5-tetrahydrodipicolinate. L-Aspartate 4-semialdehyde + Pyruvate <=> (2S,4S)-4-Hydroxy-2,3,4,5-tetrahydrodipicolinate + H2O (R10147, EC 4.3.3.7). Catalysed by 4-hydroxy-tetrahydrodipicolinate synthase: dapA (CPS0C_0771).
4. (2S,4S)-4-Hydroxy-2,3,4,5-tetrahydrodipicolinate <=> 2,3,4,5-Tetrahydrodipicolinate. 2,3,4,5-Tetrahydrodipicolinate + NAD+ + H2O <=> (2S,4S)-4-Hydroxy-2,3,4,5-tetrahydrodipicolinate + NADH + H+ (R04198, EC 1.17.1.8). Catalysed by 4-hydroxy-tetrahydrodipicolinate reductase: CPS0C_0774. Alternatively: 2,3,4,5-Tetrahydrodipicolinate + NADP+ + H2O <=> (2S,4S)-4-Hydroxy-2,3,4,5-tetrahydrodipicolinate + NADPH + H+ (R04199, EC 1.17.1.8). Catalysed by 4-hydroxy-tetrahydrodipicolinate reductase: CPS0C_0774.
5. 2,3,4,5-Tetrahydrodipicolinate <=> LL-2,6-Diaminoheptanedioate. LL-2,6-Diaminoheptanedioate + 2-Oxoglutarate <=> 2,3,4,5-Tetrahydrodipicolinate + L-Glutamate + H2O (R07613, EC 2.6.1.83). Catalysed by LL-diaminopimelate aminotransferase: CPS0C_0280.
6. LL-2,6-Diaminoheptanedioate <=> meso-2,6-Diaminoheptanedioate (R02735, EC 5.1.1.7). Catalysed by diaminopimelate epimerase: dapF (CPS0C_0256).
7. meso-2,6-Diaminoheptanedioate <=> L-Lysine. Reaction R00451. No gene is listed for this step.

## Reaction sequence 6 (genes listed for only part of it)
1. D-Glucose 1-phosphate <=> ADP-glucose. ATP + D-Glucose 1-phosphate <=> Diphosphate + ADP-glucose (R00948, EC 2.7.7.27). Catalysed by glucose-1-phosphate adenylyltransferase: glgC (CPS0C_0152).
2. ADP-glucose <=> Amylose. ADP-glucose + Amylose <=> ADP + Amylose (R02421, EC 2.4.1.21). Catalysed by starch synthase: glgA (CPS0C_0891).
3. Amylose <=> Starch (R02110, EC 2.4.1.18). Catalysed by 1,4-alpha-glucan branching enzyme: glgB (CPS0C_0299).
4. Starch <=> Maltodextrin. Starch + n H2O <=> (n+1) Maltodextrin (R11261, EC 3.2.1.68). Catalysed by isoamylase: CPS0C_0450.
5. Maltodextrin <=> 1-alpha-D-[(1->4)-alpha-D-Glucosyl](n-1)-alpha-D-glucopyranoside. Reaction R01824. No gene is listed for this step.
6. 1-alpha-D-[(1->4)-alpha-D-Glucosyl](n-1)-alpha-D-glucopyranoside <=> alpha,alpha-Trehalose. Reaction R11256. No gene is listed for this step.

## Reaction sequence 7
1. Dimethylallyl diphosphate + Isopentenyl diphosphate <=> Geranyl diphosphate. Dimethylallyl diphosphate + Isopentenyl diphosphate <=> Diphosphate + Geranyl diphosphate (R01658, EC 2.5.1.1). Catalysed by geranylgeranyl diphosphate synthase, type II: CPS0C_1087.
2. Geranyl diphosphate + Isopentenyl diphosphate <=> trans,trans-Farnesyl diphosphate. Geranyl diphosphate + Isopentenyl diphosphate <=> Diphosphate + trans,trans-Farnesyl diphosphate (R02003, EC 2.5.1.10). Catalysed by geranylgeranyl diphosphate synthase, type II: CPS0C_1087.
3. trans,trans-Farnesyl diphosphate + Isopentenyl diphosphate <=> Geranylgeranyl diphosphate. trans,trans-Farnesyl diphosphate + Isopentenyl diphosphate <=> Diphosphate + Geranylgeranyl diphosphate (R02061, EC 2.5.1.29). Catalysed by geranylgeranyl diphosphate synthase, type II: CPS0C_1087.

## Further reactions
- trans-Anhydromevalonate 5-phosphate <=> Isopentenyl phosphate. trans-Anhydromevalonate 5-phosphate <=> Isopentenyl phosphate + CO2 (R12895, EC 4.1.1.126). Catalysed by flavin prenyltransferase: CPS0C_0569.
- Glycine <=> L-Serine. 5,10-Methylenetetrahydrofolate + Glycine + H2O <=> Tetrahydrofolate + L-Serine (R00945, EC 2.1.2.1). Catalysed by glycine hydroxymethyltransferase: CPS0C_0254.
- Glycine <=> Ammonia. Glycine + Tetrahydrofolate + NAD+ <=> 5,10-Methylenetetrahydrofolate + Ammonia + CO2 + NADH + H+ (R01221, EC 1.4.1.27). Catalysed by dihydrolipoyl dehydrogenase: lpdA (CPS0C_1007); glycine cleavage system H protein: CPS0C_0396.
- Demethylmenaquinol <=> Menaquinol. Demethylmenaquinol + S-Adenosyl-L-methionine <=> Menaquinol + S-Adenosyl-L-homocysteine (R09736, EC 2.1.1.163). Catalysed by demethylmenaquinone methyltransferase / 2-methoxy-6-polyprenyl-1,4-benzoquinol methylase: CPS0C_0258.
- 4-Hydroxybenzoate + all-trans-Polyprenyl diphosphate <=> 4-Hydroxy-3-polyprenylbenzoate. all-trans-Polyprenyl diphosphate + 4-Hydroxybenzoate <=> 4-Hydroxy-3-polyprenylbenzoate + Diphosphate (R05000, EC 2.5.1.39). Catalysed by 4-hydroxybenzoate polyprenyltransferase: CPS0C_0568.
- 4-Hydroxy-3-polyprenylbenzoate <=> 2-Polyprenylphenol. 2-Polyprenylphenol + CO2 <=> 4-Hydroxy-3-polyprenylbenzoate (R04985, EC 4.1.1.98). Catalysed by flavin prenyltransferase: CPS0C_0569.
- 2-Methoxy-6-all-trans-polyprenyl-1,4-benzoquinol <=> 5-Methoxy-2-methyl-3-(all-trans-polyprenyl)benzene-1,4-diol. S-Adenosyl-L-methionine + 2-Methoxy-6-all-trans-polyprenyl-1,4-benzoquinol <=> S-Adenosyl-L-homocysteine + 5-Methoxy-2-methyl-3-(all-trans-polyprenyl)benzene-1,4-diol (R09737, EC 2.1.1.201). Catalysed by demethylmenaquinone methyltransferase / 2-methoxy-6-polyprenyl-1,4-benzoquinol methylase: CPS0C_0258.
- D-Mannose 6-phosphate <=> D-Mannose 1-phosphate (R01818, EC 5.4.2.8). Catalysed by phosphomannomutase: CPS0C_0380.
- Anthraniloyl-CoA <=> 2-Methylquinolin-4-ol. Anthraniloyl-CoA + 2 Malonyl-CoA <=> 2-Methylquinolin-4-ol + 3 CO2 + 3 CoA (R12049, EC 2.3.1.-). Catalysed by acyl carrier protein: acpP (CPS0C_0537).
- (S)-Malate <=> Oxaloacetate. (S)-Malate + NAD+ <=> Oxaloacetate + NADH + H+ (R00342, EC 1.1.1.37). Catalysed by malate dehydrogenase: CPS0C_0797.
- Phenylpyruvate <=> L-Phenylalanine. L-Phenylalanine + 2-Oxoglutarate <=> Phenylpyruvate + L-Glutamate (R00694, EC 2.6.1.1). Catalysed by aspartate aminotransferase: CPS0C_0006.
- trans,trans-Farnesyl diphosphate <=> di-trans,poly-cis-Undecaprenyl diphosphate. trans,trans-Farnesyl diphosphate + 8 Isopentenyl diphosphate <=> di-trans,poly-cis-Undecaprenyl diphosphate + 8 Diphosphate (R06447, EC 2.5.1.31). Catalysed by undecaprenyl diphosphate synthase: uppS (CPS0C_0201).
- Acyl-carrier protein + Malonyl-CoA <=> Malonyl-[acyl-carrier protein]. Malonyl-CoA + Acyl-carrier protein <=> CoA + Malonyl-[acyl-carrier protein] (R01626, EC 2.3.1.39). Catalysed by [acyl-carrier-protein] S-malonyltransferase: fabD (CPS0C_0535).
- Acetyl-CoA <=> Malonyl-CoA. ATP + Acetyl-CoA + HCO3- <=> ADP + Orthophosphate + Malonyl-CoA (R00742, EC 6.4.1.2). Catalysed by acetyl-CoA carboxylase, biotin carboxylase subunit: accC (CPS0C_0609); acetyl-CoA carboxylase carboxyl transferase subunit alpha: accA (CPS0C_0419); acetyl-CoA carboxylase carboxyl transferase subunit beta: accD (CPS0C_0382); acetyl-CoA carboxylase biotin carboxyl carrier protein: accB (CPS0C_0608).
- Malonyl-CoA <=> Dodecanoyl-[acyl-carrier protein]. Malonyl-CoA + Acetyl-CoA <=> Dodecanoyl-[acyl-carrier protein] (R11671). Catalysed by 3-oxoacyl-[acyl-carrier protein] reductase: fabG (CPS0C_0536), CPS0C_0779; enoyl-[acyl-carrier protein] reductase I: CPS0C_0428; [acyl-carrier-protein] S-malonyltransferase: fabD.
- L-Aspartate <=> Oxaloacetate. L-Aspartate + 2-Oxoglutarate <=> Oxaloacetate + L-Glutamate (R00355, EC 2.6.1.1). Catalysed by aspartate aminotransferase: CPS0C_0006.
- Pyruvate <=> Phosphoenolpyruvate. ATP + Pyruvate <=> ADP + Phosphoenolpyruvate (R00200, EC 2.7.1.40). Catalysed by pyruvate kinase: pyk (CPS0C_0734).
- Pyruvate <=> Acetyl-CoA. Pyruvate + CoA + NAD+ <=> Acetyl-CoA + CO2 + NADH + H+ (R00209, EC 1.2.1.104). Catalysed by pyruvate dehydrogenase E1 component subunit alpha: pdhA (CPS0C_0527); pyruvate dehydrogenase E1 component subunit beta: CPS0C_0526; dihydrolipoyl dehydrogenase: lpdA; pyruvate dehydrogenase E2 component (dihydrolipoyllysine-residue acetyltransferase): CPS0C_0525.
- Oxaloacetate <=> Phosphoenolpyruvate. GTP + Oxaloacetate <=> GDP + Phosphoenolpyruvate + CO2 (R00431, EC 4.1.1.32). Catalysed by phosphoenolpyruvate carboxykinase (GTP): CPS0C_0988.
- Oxaloacetate <=> Phosphoenolpyruvate. ITP + Oxaloacetate <=> IDP + Phosphoenolpyruvate + CO2 (R00726, EC 4.1.1.32). Catalysed by phosphoenolpyruvate carboxykinase (GTP): CPS0C_0988.
- 4-Coumarate <=> 4-Hydroxystyrene. 4-Coumarate <=> 4-Hydroxystyrene + CO2 (R02952, EC 4.1.1.102). Catalysed by flavin prenyltransferase: CPS0C_0569.
- L-Tyrosine <=> 3-(4-Hydroxyphenyl)pyruvate. L-Tyrosine + 2-Oxoglutarate <=> 3-(4-Hydroxyphenyl)pyruvate + L-Glutamate (R00734, EC 2.6.1.1). Catalysed by aspartate aminotransferase: CPS0C_0006.
- Dimethylallyl diphosphate <=> tRNA containing 6-isopentenyladenosine. Dimethylallyl diphosphate + tRNA adenine <=> Diphosphate + tRNA containing 6-isopentenyladenosine (R01122, EC 2.5.1.75). Catalysed by tRNA dimethylallyltransferase: miaA (CPS0C_0922).
- Dimethylallyl diphosphate <=> 1-Hydroxy-2-methyl-2-butenyl 4-diphosphate. Dimethylallyl diphosphate + 2 Oxidized ferredoxin + H2O <=> 1-Hydroxy-2-methyl-2-butenyl 4-diphosphate + 2 Reduced ferredoxin + 2 H+ (R08210, EC 1.17.7.4). Catalysed by 4-hydroxy-3-methylbut-2-en-1-yl diphosphate reductase: ispH.
- 3-[(1-Carboxyvinyl)oxy]benzoate <=> 6-Amino-6-deoxyfutalosine. S-Adenosyl-L-methionine + 3-[(1-Carboxyvinyl)oxy]benzoate + H2O <=> 6-Amino-6-deoxyfutalosine + L-Methionine + HCO3- (R10667, EC 2.5.1.120). Catalysed by aminodeoxyfutalosine synthase: CPS0C_0260.
- Dehypoxanthine futalosine <=> Cyclic dehypoxanthine futalosine. Dehypoxanthine futalosine + S-Adenosyl-L-methionine <=> Cyclic dehypoxanthine futalosine + 5'-Deoxyadenosine + L-Methionine (R08588, EC 1.21.98.1). Catalysed by cyclic dehypoxanthinyl futalosine synthase: CPS0C_0921.
- L-Valine <=> 3-Methyl-2-oxobutanoic acid. L-Valine + H2O + NAD+ <=> 3-Methyl-2-oxobutanoic acid + Ammonia + NADH + H+ (R01434, EC 1.4.1.9). Catalysed by leucine dehydrogenase: CPS0C_0914.
- L-Isoleucine <=> (S)-3-Methyl-2-oxopentanoic acid. L-Isoleucine + NAD+ + H2O <=> (S)-3-Methyl-2-oxopentanoic acid + Ammonia + NADH + H+ (R02196, EC 1.4.1.9). Catalysed by leucine dehydrogenase: CPS0C_0914.
- 2-Oxoglutarate <=> Succinyl-CoA. 2-Oxoglutarate + CoA + NAD+ <=> Succinyl-CoA + CO2 + NADH + H+ (R08549, EC 1.2.1.105). Catalysed by 2-oxoglutarate dehydrogenase E1 component: sucA (CPS0C_0464); dihydrolipoyl dehydrogenase: lpdA; 2-oxoglutarate dehydrogenase E2 component (dihydrolipoamide succinyltransferase): CPS0C_0248, sucB (CPS0C_0465).
- Uroporphyrinogen I <=> Coproporphyrinogen I. Uroporphyrinogen I <=> Coproporphyrinogen I + 4 CO2 (R04972, EC 4.1.1.37). Catalysed by uroporphyrinogen decarboxylase: CPS0C_0943.
- Coproporphyrinogen III <=> Coproporphyrin III. Coproporphyrinogen III + 3 Oxygen <=> Coproporphyrin III + 3 Hydrogen peroxide (R04178, EC 1.3.3.15). Catalysed by protoporphyrinogen/coproporphyrinogen III oxidase: hemG.
- 3-Phospho-D-glycerate <=> 3-Phospho-D-glyceroyl phosphate. ATP + 3-Phospho-D-glycerate <=> ADP + 3-Phospho-D-glyceroyl phosphate (R01512, EC 2.7.2.3). Catalysed by phosphoglycerate kinase: CPS0C_0074.
- 2-Phospho-D-glycerate <=> Phosphoenolpyruvate. 2-Phospho-D-glycerate <=> Phosphoenolpyruvate + H2O (R00658, EC 4.2.1.11). Catalysed by enolase 1/2/3: eno (CPS0C_1038).
- 2-Phospho-D-glycerate <=> 3-Phospho-D-glycerate (R01518, EC 5.4.2.11). Catalysed by 2,3-bisphosphoglycerate-dependent phosphoglycerate mutase: CPS0C_0976.
- CDP-diacylglycerol <=> Phosphatidylserine. CDP-diacylglycerol + L-Serine <=> CMP + Phosphatidylserine (R01800, EC 2.7.8.8). Catalysed by CDP-diacylglycerol---serine O-phosphatidyltransferase: CPS0C_0846.
- Phosphatidylserine <=> Phosphatidylethanolamine. Phosphatidylserine <=> Phosphatidylethanolamine + CO2 (R02055, EC 4.1.1.65). Catalysed by phosphatidylserine decarboxylase: psd (CPS0C_1001).
- Phosphatidate <=> CDP-diacylglycerol. CTP + Phosphatidate <=> Diphosphate + CDP-diacylglycerol (R01799, EC 2.7.7.41). Catalysed by phosphatidate cytidylyltransferase: CPS0C_0200.
- Phosphatidate <=> 1-Acyl-sn-glycerol 3-phosphate. Phosphatidate + CoA <=> 1-Acyl-sn-glycerol 3-phosphate + Acyl-CoA (R02241, EC 2.3.1.51). Catalysed by 1-acyl-sn-glycerol-3-phosphate acyltransferase: CPS0C_0198, CPS0C_0912.
- ADP <=> ATP. ATP + NDP <=> ADP + Nucleoside triphosphate (R00331, EC 2.7.4.6). Catalysed by nucleoside-diphosphate kinase: CPS0C_0137.
- sn-Glycerol 3-phosphate <=> Glycerone phosphate. sn-Glycerol 3-phosphate + NAD+ <=> Glycerone phosphate + NADH + H+ (R00842, EC 1.1.1.94). Catalysed by glycerol-3-phosphate dehydrogenase (NAD(P)+): CPS0C_0984.
- sn-Glycerol 3-phosphate <=> Glycerone phosphate. sn-Glycerol 3-phosphate + NADP+ <=> Glycerone phosphate + NADPH + H+ (R00844, EC 1.1.1.94). Catalysed by glycerol-3-phosphate dehydrogenase (NAD(P)+): CPS0C_0984.
- D-Ribulose 5-phosphate <=> D-Xylulose 5-phosphate (R01529, EC 5.1.3.1). Catalysed by ribulose-phosphate 3-epimerase: rpe (CPS0C_0606).
- 2-Polyprenyl-6-methoxy-1,4-benzoquinone <=> 2-Polyprenyl-3-methyl-6-methoxy-1,4-benzoquinone. 2-Polyprenyl-6-methoxy-1,4-benzoquinone + S-Adenosyl-L-methionine <=> 2-Polyprenyl-3-methyl-6-methoxy-1,4-benzoquinone + S-Adenosyl-L-homocysteine (R08774). Catalysed by demethylmenaquinone methyltransferase / 2-methoxy-6-polyprenyl-1,4-benzoquinol methylase: CPS0C_0258.
- D-Fructose 6-phosphate <=> D-Fructose 1,6-bisphosphate. ATP + D-Fructose 6-phosphate <=> ADP + D-Fructose 1,6-bisphosphate (R00756, EC 2.7.1.11). Catalysed by 6-phosphofructokinase 1: CPS0C_0660.
- D-Fructose 1,6-bisphosphate <=> Glycerone phosphate + D-Glyceraldehyde 3-phosphate (R01068, EC 4.1.2.13). Catalysed by fructose-bisphosphate aldolase, class I: CPS0C_0550.
- D-Glyceraldehyde 3-phosphate <=> Glycerone phosphate (R01015, EC 5.3.1.1). Catalysed by triosephosphate isomerase (TIM): tpiA (CPS0C_0346).
- D-Glyceraldehyde 3-phosphate <=> 3-Phospho-D-glyceroyl phosphate. D-Glyceraldehyde 3-phosphate + Orthophosphate + NAD+ <=> 3-Phospho-D-glyceroyl phosphate + NADH + H+ (R01061, EC 1.2.1.12). Catalysed by glyceraldehyde 3-phosphate dehydrogenase (phosphorylating): gap (CPS0C_0131).
- D-Glyceraldehyde 3-phosphate + D-Fructose 6-phosphate <=> D-Erythrose 4-phosphate + D-Xylulose 5-phosphate. D-Fructose 6-phosphate + D-Glyceraldehyde 3-phosphate <=> D-Erythrose 4-phosphate + D-Xylulose 5-phosphate (R01067, EC 2.2.1.1). Catalysed by transketolase: CPS0C_0940.
- D-Glyceraldehyde 3-phosphate + Sedoheptulose 7-phosphate <=> D-Xylulose 5-phosphate + D-Ribose 5-phosphate. Sedoheptulose 7-phosphate + D-Glyceraldehyde 3-phosphate <=> D-Ribose 5-phosphate + D-Xylulose 5-phosphate (R01641, EC 2.2.1.1). Catalysed by transketolase: CPS0C_0940.
- D-Ribose 5-phosphate <=> D-Ribulose 5-phosphate (R01056, EC 5.3.1.6). Catalysed by ribose 5-phosphate isomerase A: rpiA (CPS0C_0691).
- D-Glyceraldehyde 3-phosphate + Sedoheptulose 7-phosphate <=> D-Erythrose 4-phosphate + D-Fructose 6-phosphate. Sedoheptulose 7-phosphate + D-Glyceraldehyde 3-phosphate <=> D-Erythrose 4-phosphate + D-Fructose 6-phosphate (R08575, EC 2.2.1.2). Catalysed by transaldolase: tal (CPS0C_0748).
- D-Fructose 6-phosphate <=> D-Fructose 1,6-bisphosphate. Diphosphate + D-Fructose 6-phosphate <=> Orthophosphate + D-Fructose 1,6-bisphosphate (R00764, EC 2.7.1.90). Catalysed by diphosphate-dependent phosphofructokinase: CPS0C_0662.
- 2-Oxoadipate <=> Glutaryl-CoA. 2-Oxoadipate + CoA + NAD+ <=> Glutaryl-CoA + CO2 + NADH + H+ (R01933, EC 1.2.1.-). Catalysed by dihydrolipoyl dehydrogenase: lpdA; 2-oxoglutarate dehydrogenase E2 component (dihydrolipoamide succinyltransferase): CPS0C_0248, sucB.
- L-Arginine <=> Agmatine. L-Arginine <=> Agmatine + CO2 (R00566, EC 4.1.1.19). Catalysed by arginine decarboxylase: CPS0C_0793.
- (S)-Malate <=> Fumarate. (S)-Malate <=> Fumarate + H2O (R01082, EC 4.2.1.2). Catalysed by fumarate hydratase, class II: fumC (CPS0C_0812).
- alpha-D-Glucose 6-phosphate <=> beta-D-Glucose 6-phosphate (R02739, EC 5.3.1.9). Catalysed by glucose-6-phosphate isomerase: CPS0C_0799.
- beta-D-Glucose 6-phosphate <=> D-Glucono-1,5-lactone 6-phosphate. beta-D-Glucose 6-phosphate + NADP+ <=> D-Glucono-1,5-lactone 6-phosphate + NADPH + H+ (R02736, EC 1.1.1.363, 1.1.1.49). Catalysed by glucose-6-phosphate 1-dehydrogenase: zwf (CPS0C_0595).
- D-Glucono-1,5-lactone 6-phosphate <=> 6-Phospho-D-gluconate. D-Glucono-1,5-lactone 6-phosphate + H2O <=> 6-Phospho-D-gluconate (R02035, EC 3.1.1.31). Catalysed by 6-phosphogluconolactonase: pgl (CPS0C_0594).
- 6-Phospho-D-gluconate <=> D-Ribulose 5-phosphate. 6-Phospho-D-gluconate + NADP+ <=> D-Ribulose 5-phosphate + CO2 + NADPH + H+ (R01528, EC 1.1.1.44). Catalysed by 6-phosphogluconate dehydrogenase: gnd (CPS0C_0480).
- 6-Phospho-D-gluconate <=> D-Ribulose 5-phosphate. 6-Phospho-D-gluconate + NAD+ <=> D-Ribulose 5-phosphate + CO2 + NADH + H+ (R10221, EC 1.1.1.343). Catalysed by 6-phosphogluconate dehydrogenase: gnd.
- beta-D-Glucose 6-phosphate <=> D-Glucono-1,5-lactone 6-phosphate. beta-D-Glucose 6-phosphate + NAD+ <=> D-Glucono-1,5-lactone 6-phosphate + NADH + H+ (R10907, EC 1.1.1.363). Catalysed by glucose-6-phosphate 1-dehydrogenase: zwf.
- alpha-D-Glucose 6-phosphate <=> beta-D-Fructose 6-phosphate (R02740, EC 5.3.1.9). Catalysed by glucose-6-phosphate isomerase: CPS0C_0799.
- alpha-D-Glucose 6-phosphate <=> D-Fructose 6-phosphate (R13199, EC 5.3.1.9). Catalysed by glucose-6-phosphate isomerase: CPS0C_0799.
- D-Glucose 6-phosphate <=> D-Fructose 6-phosphate (R00771, EC 5.3.1.9). Catalysed by glucose-6-phosphate isomerase: CPS0C_0799.
- Starch <=> D-Glucose 1-phosphate. Starch + Orthophosphate <=> Amylose + D-Glucose 1-phosphate (R02111, EC 2.4.1.1). Catalysed by glycogen phosphorylase: glgP (CPS0C_0524); 4-alpha-glucanotransferase: malQ (CPS0C_0504).
- Succinate <=> Succinyl-CoA. ATP + Succinate + CoA <=> ADP + Orthophosphate + Succinyl-CoA (R00405, EC 6.2.1.5). Catalysed by succinyl-CoA synthetase alpha subunit: sucD (CPS0C_0851); succinyl-CoA synthetase beta subunit: sucC (CPS0C_0852).
- Succinate <=> Fumarate. Quinone + Succinate <=> Hydroquinone + Fumarate (R02164, EC 1.3.5.1). Catalysed by succinate dehydrogenase flavoprotein subunit: sdhA (CPS0C_1044); succinate dehydrogenase iron-sulfur subunit: CPS0C_1043; succinate dehydrogenase cytochrome b subunit: CPS0C_1045.
- Fe-coproporphyrin III <=> Coproporphyrin III. Fe-coproporphyrin III + 2 H+ <=> Coproporphyrin III + Fe2+ (R11329, EC 4.99.1.9). Catalysed by protoporphyrin/coproporphyrin ferrochelatase: hemH.
- Aminofructose 6-phosphate <=> Iminoerythrose 4-phosphate. Aminofructose 6-phosphate + D-Ribose 5-phosphate <=> Iminoerythrose 4-phosphate + Sedoheptulose 7-phosphate (R06590, EC 2.2.1.1). Catalysed by transketolase: CPS0C_0940.
- AMP <=> ADP. ATP + AMP <=> 2 ADP (R00127, EC 2.7.4.3). Catalysed by adenylate kinase: CPS0C_0590, CPS0C_1103.
- IMP <=> Xanthosine 5'-phosphate. IMP + NAD+ + H2O <=> Xanthosine 5'-phosphate + NADH + H+ (R01130, EC 1.1.1.205). Catalysed by IMP dehydrogenase: CPS0C_0625.
- Xanthosine 5'-phosphate <=> Xanthosine. Xanthosine 5'-phosphate + H2O <=> Xanthosine + Orthophosphate (R02719, EC 3.1.3.5). Catalysed by 5'/3'-nucleotidase: surE (CPS0C_0573).
- L-Leucine <=> 4-Methyl-2-oxopentanoate. L-Leucine + H2O + NAD+ <=> 4-Methyl-2-oxopentanoate + Ammonia + NADH + H+ (R01088, EC 1.4.1.9). Catalysed by leucine dehydrogenase: CPS0C_0914.
- Apo-[acyl-carrier protein] <=> Acyl-carrier protein. CoA + Apo-[acyl-carrier protein] <=> Adenosine 3',5'-bisphosphate + Acyl-carrier protein (R01625, EC 2.7.8.7). Catalysed by holo-[acyl-carrier protein] synthase: acpS (CPS0C_0517).
- 2-Octaprenyl-6-methoxy-1,4-benzoquinone <=> 2-Octaprenyl-3-methyl-6-methoxy-1,4-benzoquinone. 2-Octaprenyl-6-methoxy-1,4-benzoquinone + S-Adenosyl-L-methionine <=> 2-Octaprenyl-3-methyl-6-methoxy-1,4-benzoquinone + S-Adenosyl-L-homocysteine (R04990). Catalysed by demethylmenaquinone methyltransferase / 2-methoxy-6-polyprenyl-1,4-benzoquinol methylase: CPS0C_0258.
- (S)-3-Methyl-2-oxopentanoic acid + Enzyme N6-(lipoyl)lysine <=> [Dihydrolipoyllysine-residue (2-methylpropanoyl)transferase] S-(2-methylbutanoyl)dihydrolipoyllysine + CO2 (R04225, EC 1.2.4.4). Catalysed by 2-oxoisovalerate dehydrogenase E1 component: CPS0C_0363.
- Enzyme N6-(dihydrolipoyl)lysine + NAD+ <=> Enzyme N6-(lipoyl)lysine + NADH + H+ (R07618, EC 1.8.1.4). Catalysed by dihydrolipoyl dehydrogenase: lpdA.

## Other genes on the map
- plsX (CPS0C_0875): putative glycerol-3-phosphate acyltransferase [K03621; EC 2.3.1.274]

This pathway is Biosynthesis of secondary metabolites - Chlamydia psittaci C19/98.
KEGG pathway chc01110
Class: Pathway map

## Modules complete in this genome
- Shikimate pathway, phosphoenolpyruvate + erythrose-4P => chorismate (M00022)
- Heme biosynthesis, plants and bacteria, glutamate => heme (M00121)
